One subsystem of AGORA2 Staphylococcus aureus subsp aureus WBG10049, a genome-scale metabolic model of Staphylococcus aureus subsp aureus WBG10049, version 2.01: 74 reactions and 32 genes.

- N-Acetyl-beta-D-mannosaminyl-1,4-N-acetyl-D- glucosaminyldiphosphoundecaprenol + 45 CDPglycerol ⇌ 45 CMP + 45 H+ + Prenol-45n teichoic acid in the cytosol. CDP-glycerol polyglycerophosphate glycerophosphotransferase, encoded by unknown gene and SAXG_RS07315. MetaNetX MNXR28650.
- 45 D-alanine + 45 ATP + Prenol-45n teichoic acid → 45 AMP + 45 H2O + 45 Diphosphate + Prenol-45n teichoic acid-alanine substituted in the cytosol. D-alanine-polyphosphoribitol ligase, encoded by SAXG_RS08425 and SAXG_RS08430 and SAXG_RS08435 and SAXG_RS08440. MetaNetX MNXR28649.
- Peptidoglycan polymer (n-1 subunits) + Prenol-45n teichoic acid-alanine substituted ⇌ glycerol teichoic acid (n=45), linked, D-ala substituted + Undecaprenyl phosphate in the cytosol. Teichoic acid D-alanine substituted export, encoded by (SAXG_RS07305 or SAXG_RS13410) and (SAXG_RS13405 or SAXG_RS07310). MetaNetX MNXR28654.
- UDP-N-acetyl-alpha-D-glucosamine(2-) + Undecaprenyl phosphate → UMP + Undecaprenyl diphospho N-acetyl-glucosamine in the cytosol. UDP-N-acetylglucosamine:undecaprenylphosphate N-acetylglucosamine -1-phosphate transferase (EC 2.7.8.33), encoded by SAXG_RS07855. MetaNetX MNXR81467.
- H2O + 30 UDP-N-acetyl-D-galactosamine(2-) + 30 UDPglucose ⇌ minor teichoic acid (acetylgalactosamine glucose phosphate, n=30) + 30 UDP + 30 UMP in the cytosol. Minor teichoic acid synthesis (n=30), no gene assigned. MetaNetX MNXR84311.
- 45 UDP-N-acetyl-D-galactosamine(2-) + 45 UDP-D-glucuronate ⇌ 45 H+ + teichuronic acid (GlcA + GalNac, 45 repeating unit) + 45 UDP + 45 UMP in the cytosol. teichuronic acid n=45 unlinked GalNAc-GlcA repeated, encoded by unknown genes and SAXG_RS17660 and unknown genes. MetaNetX MNXR67395.
- UDP-N-acetylmuramoyl-L-alanyl-gamma-D-glutamyl-L-lysyl-D-alanyl-D-alanine + Undecaprenyl phosphate → Undecaprenyl-diphospho-N-acetylmuramoyl-L-alanyl-gamma-D-glutamyl-L-lysyl-D-alanyl-D-alanine + UMP in the cytosol. phospho-N-acetylmuramoyl-pentapeptide-transferase (gamma-glutamate) (EC 2.7.8.13), encoded by SAXG_RS09660. MetaNetX MNXR55822.
- Undecaprenyl-diphospho-N-acetylmuramoyl-L-alanyl-gamma-D-glutamyl-L-lysyl-D-alanyl-D-alanine + UDP-N-acetyl-alpha-D-glucosamine(2-) → H+ + Undecaprenyl-diphospho-N-acetylmuramoyl-(N-acetylglucosamine)-L-alanyl-gamma-D-glutamyl-L-lysyl-D-alanyl-D-alanine + UDP in the cytosol. UDP-N-acetylglucosamine-N-acetylmuramyl-(pentapeptide)pyrophosphoryl-undecaprenol N-acetylglucosamine transferase (EC 2.4.1.227), encoded by SAXG_RS10835. MetaNetX MNXR55984.
- ATP + Ammonium + Undecaprenyl-diphospho-N-acetylmuramoyl-(N-acetylglucosamine)-L-alanyl-gamma-D-glutamyl-L-lysyl-D-alanyl-D-alanine → ADP + H+ + phosphate + Undecaprenyl-diphospho-N-acetylmuramoyl-(N-acetylglucosamine)-L-alanyl-D-isoglutaminyl-L-lysyl-D-alanyl-D-alanine in the cytosol. glutamine synthetase (uaaGgla) (EC 6.3.1.2), encoded by SAXG_RS10280. MetaNetX MNXR83020.
- Undecaprenyl phosphate + UDP-N-acetylmuramoyl-L-alanyl-D-glutamyl-meso-2,6-diaminopimeloyl-D-alanyl-D-alanine → Undecaprenyl-diphospho-N-acetylmuramoyl-L-alanyl-D-glutamyl-meso-2,6-diaminopimeloyl-D-alanyl-D-alanine + UMP in the cytosol. phospho-N-acetylmuramoyl-pentapeptide-transferase (meso-2,6-diaminopimelate) (EC 2.7.8.13), encoded by SAXG_RS09660. MetaNetX MNXR4101.
- UDP-N-acetyl-alpha-D-glucosamine(2-) + Undecaprenyl-diphospho-N-acetylmuramoyl-L-alanyl-D-glutamyl-meso-2,6-diaminopimeloyl-D-alanyl-D-alanine → H+ + Undecaprenyl-diphospho-N-acetylmuramoyl-(N-acetylglucosamine)-L-ala-D-glu-meso-2,6-diaminopimeloyl-D-ala-D-ala + UDP in the cytosol. UDP-N-acetylglucosamine-N-acetylmuramyl-(pentapeptide)pyrophosphoryl-undecaprenol N-acetylglucosamine transferase (EC 2.4.1.227), encoded by SAXG_RS10835. MetaNetX MNXR55985.
- ATP + Ammonium + Undecaprenyl-diphospho-N-acetylmuramoyl-(N-acetylglucosamine)-L-ala-D-glu-meso-2,6-diaminopimeloyl-D-ala-D-ala → ADP + H+ + phosphate + Undecaprenyl-diphospho-N-acetylmuramoyl-(N-acetylglucosamine)-L-alanyl-D-glutaminyl-meso-2,6-diaminopimeloyl-D-alanyl-D-alanine in the cytosol. glutamine synthetase (uaagmda) (EC 6.3.1.2), encoded by SAXG_RS10280. MetaNetX MNXR83021.
- Peptidoglycan polymer (n-1 subunits) + H+ + Undecaprenyl-diphospho-N-acetylmuramoyl-(N-acetylglucosamine)-L-ala-D-glu-meso-2,6-diaminopimeloyl-D-ala-D-ala → Peptidoglycan polymer (n subunits) + CO2 + Undecaprenyl diphosphate in the cytosol. Peptidoglycan subunit synthesis, encoded by SAXG_RS10990 or SAXG_RS12575. MetaNetX MNXR67415.
- H2O + Undecaprenyl diphosphate → H+ + phosphate + Undecaprenyl phosphate in the cytosol. undecaprenyl-diphosphatase (EC 3.6.1.27), encoded by SAXG_RS07535. MetaNetX MNXR55989.
- Peptidoglycan polymer (n-1 subunits) + Prenol-45n teichoic acid-glucose substituted ⇌ glycerol teichoic acid (n=45), linked, glucose substituted + Undecaprenyl phosphate in the cytosol. Teichoic acid glucose substituted export, encoded by (SAXG_RS07310 or SAXG_RS13405) and (SAXG_RS07305 or SAXG_RS13410). MetaNetX MNXR28653.
- Peptidoglycan polymer (n-1 subunits) + Prenol-45n teichoic acid ⇌ glycerol teichoic acid (n=45), linked, unsubstituted + Undecaprenyl phosphate in the cytosol. Teichoic acid unsubstituted export, encoded by (SAXG_RS13410 or SAXG_RS07305) and (SAXG_RS07310 or SAXG_RS13405). MetaNetX MNXR28652.
- Prenol-45n teichoic acid + 45 UDPglucose ⇌ 45 H+ + Prenol-45n teichoic acid-glucose substituted + 45 UDP in the cytosol. Polyglycerol-phosphate alpha-glucosyltransferase, encoded by SAXG_RS08960 or SAXG_RS06945 or SAXG_RS06940. MetaNetX MNXR80491.
- Acetyl-CoA + D-Glucosamine 1-phosphate → N-Acetyl-D-glucosamine 1-phosphate + CoA + H+ in the cytosol. glucosamine-1-phosphate N-acetyltransferase (EC 2.3.1.157), encoded by 585160.3.20_5_4.peg. MetaNetX MNXR2417.
- ATP + Ammonium + Undecaprenyl-diphospho-N-acetylmuramoyl-(N-acetylglucosamine)-L-alanyl-D-glutamyl-L-lysyl-D-alanyl-D-alanine → ADP + H+ + phosphate + Undecaprenyl-diphospho-N-acetylmuramoyl-(N-acetylglucosamine)-L-alanyl-D-glutaminyl-L-lysyl-D-alanyl-D-alanine in the cytosol. glutamine synthetase (uaaAgld) (EC 6.3.1.2), encoded by SAXG_RS10280. MetaNetX MNXR83019.
- Glycerol 3-phosphate + fa6coa,Iso-C16:0 CoA Isohexadecanoyl-CoA ⇌ 1-hexadecanoyl-sn-glycerol 3-phosphate + CoA in the cytosol. Hexadecanoyl(palmitoyl)-glycerol-3-phosphate O-acyltransferase, encoded by SAXG_RS09885 and SAXG_RS10525. MetaNetX MNXR80496.
- 1,2-Diisoheptadecanoyl-sn-glycerol + UDPglucose ⇌ H+ + Monoglucosyl-1,2 diisoheptadecanoylglycerol + UDP in the cytosol. isoheptadecanoyl-UDP-glucosyltransferase (monoglucosyl), encoded by SAXG_RS08860. MetaNetX MNXR80528.
- Monoglucosyl-1,2 diisoheptadecanoylglycerol + UDPglucose ⇌ Diglucosyl-1,2 diisoheptadecanoylglycerol + H+ + UDP in the cytosol. isoheptadecanoyl-UDP-glucosyltransferase (diglucosyl), encoded by SAXG_RS08860. MetaNetX MNXR80519.
- 24 CDPglycerol + Diglucosyl-1,2 diisoheptadecanoylglycerol ⇌ 24 CMP + 24 H+ + Isoheptadecanoyllipoteichoic acid (n=24), linked, unsubstituted in the cytosol. isoheptadecanoyl-lipoteichoic acid synthesis (n=24), linked, unsubstituted (EC 2.7.8.12), no gene assigned. MetaNetX MNXR28749.
- Isoheptadecanoyllipoteichoic acid (n=24), linked, unsubstituted + 24 UDPglucose ⇌ 24 H+ + Isoheptadecanoyllipoteichoic acid (n=24), linked, glucose substituted + 24 UDP in the cytosol. Isoheptadecanoyl-lipoteichoic acid synthesis n=24 linked glucose substituted, encoded by SAXG_RS06945 or SAXG_RS08960 or SAXG_RS06940. MetaNetX MNXR80537.
- 24 D-alanine + 24 ATP + Isoheptadecanoyllipoteichoic acid (n=24), linked, unsubstituted → 24 AMP + 24 H2O + Isoheptadecanoyllipoteichoic acid (n=24), linked, D-alanine substituted + 24 Diphosphate in the cytosol. Isoheptadecanoyl-lipoteichoic acid synthesis n=24 unlinked D-alanine substituted, encoded by SAXG_RS08440. MetaNetX MNXR28776.
- Isoheptadecanoyllipoteichoic acid (n=24), linked, unsubstituted + 24 UDP-N-acetyl-alpha-D-glucosamine(2-) ⇌ 24 H+ + Isoheptadecanoyllipoteichoic acid (n=24), linked, N-acetyl-D-glucosamine + 24 UDP in the cytosol. isoheptadecanoyl-lipoteichoic acid synthesis (n=24), linked, N-acetylglucosamine substituted (EC 2.7.8.-), encoded by SAXG_RS07855. MetaNetX MNXR67457.
- 1,2-Diisopentadecanoyl-sn-glycerol + UDPglucose ⇌ H+ + Monoglucosyl-1,2 diisopentadecanoylglycerol + UDP in the cytosol. isopentadecanoyl-UDP-glucosyltransferase (monoglucosyl), encoded by SAXG_RS08860. MetaNetX MNXR80531.
- Monoglucosyl-1,2 diisopentadecanoylglycerol + UDPglucose ⇌ Diglucosyl-1,2 diisopentadecanoylglycerol + H+ + UDP in the cytosol. isopentadecanoyl-UDP-glucosyltransferase (diglucosyl), encoded by SAXG_RS08860. MetaNetX MNXR80522.
- 1,2-Diisotetradecanoyl-sn-glycerol + UDPglucose ⇌ H+ + Monoglucosyl-1,2 diisotetradecanoylglycerol + UDP in the cytosol. isotetradecanoyl-UDP-glucosyltransferase (monoglucosyl), encoded by SAXG_RS08860. MetaNetX MNXR80530.
- Monoglucosyl-1,2 diisotetradecanoylglycerol + UDPglucose ⇌ Diglucosyl-1,2 diisotetradecanoylglycerol + H+ + UDP in the cytosol. isotetradecanoyl-UDP-glucosyltransferase (diglucosyl), encoded by SAXG_RS08860. MetaNetX MNXR80521.
- 1,2-Diisohexadecanoyl-sn-glycerol + UDPglucose ⇌ H+ + Monoglucosyl-1,2 diisohexadecanoylglycerol + UDP in the cytosol. isohexadecanoyl-UDP-glucosyltransferase (monoglucosyl), encoded by SAXG_RS08860. MetaNetX MNXR80533.
- Monoglucosyl-1,2 diisohexadecanoylglycerol + UDPglucose ⇌ Diglucosyl-1,2 diisohexadecanoylglycerol + H+ + UDP in the cytosol. isohexadecanoyl-UDP-glucosyltransferase (diglucosyl), encoded by SAXG_RS08860. MetaNetX MNXR80524.
- 1,2-Diacyl-sn-glycerol (ditetradecanoyl, n-C14:0) + UDPglucose ⇌ H+ + Monoglucosyl-1,2 dimyristoylglycerol + UDP in the cytosol. Myristoyl-UDP-glucosyltransferase monoglucosyl, encoded by SAXG_RS08860. MetaNetX MNXR80526.
- Monoglucosyl-1,2 dimyristoylglycerol + UDPglucose ⇌ Diglucosyl-1,2 dimyristoylglycerol + H+ + UDP in the cytosol. Myristoyl-UDP-glucosyltransferase diglucosyl, encoded by SAXG_RS08860. MetaNetX MNXR80517.
- D-Glucosamine 1-phosphate ⇌ D-Glucosamine 6-phosphate in the cytosol. phosphoglucosamine mutase (EC 5.4.2.10), encoded by 585160.3.1648_3.peg or 585160.3.2313_3.peg. MetaNetX MNXR4183.
- 1,2-Diacyl-sn-glycerol (dihexadecanoyl, n-C16:0) + UDPglucose ⇌ H+ + Monoglucosyl-1,2 dipalmitoylglycerol + UDP in the cytosol. Palmitoyl-UDP-glucosyltransferase monoglucosyl, encoded by SAXG_RS08860. MetaNetX MNXR80525.
- Monoglucosyl-1,2 dipalmitoylglycerol + UDPglucose ⇌ Diglucosyl-1,2 dipalmitoylglycerol + H+ + UDP in the cytosol. Palmitoyl-UDP-glucosyltransferase diglucosyl, encoded by SAXG_RS08860. MetaNetX MNXR80516.
- Glycerol 3-phosphate + Stearoyl-CoA (n-C18:0CoA) → 1-octadecanoyl-sn-glycerol 3-phosphate + CoA in the cytosol. Stearoyl-glycerol-3-phosphate O-acyltransferase, encoded by SAXG_RS10525 and SAXG_RS09885. MetaNetX MNXR92341.
- 1,2-Diacyl-sn-glycerol (dioctadecanoyl, n-C18:0) + UDPglucose → H+ + Monoglucosyl-1,2 distearoylglycerol + UDP in the cytosol. Stearoyl-UDP-glucosyltransferase monoglucosyl, encoded by SAXG_RS08860. MetaNetX MNXR94335.
- Monoglucosyl-1,2 distearoylglycerol + UDPglucose → Diglucosyl-1,2 distearoylglycerol + H+ + UDP in the cytosol. Stearoyl-UDP-glucosyltransferase diglucosyl, encoded by SAXG_RS08860. MetaNetX MNXR80518.
- 24 CDPglycerol + Diglucosyl-1,2 distearoylglycerol ⇌ 24 CMP + 24 H+ + Stearoyllipoteichoic acid (n=24), linked, unsubstituted in the cytosol. stearoyl-lipoteichoic acid synthesis (n=24), linked, unsubstituted (EC 2.7.8.12), no gene assigned. MetaNetX MNXR28748.
- Stearoyllipoteichoic acid (n=24), linked, unsubstituted + 24 UDPglucose ⇌ 24 H+ + Stearoyllipoteichoic acid (n=24), linked, glucose substituted + 24 UDP in the cytosol. Stearoyl-lipoteichoic acsd synthesis n=24 linked glucose substituted, encoded by SAXG_RS08960 or SAXG_RS06945 or SAXG_RS06940. MetaNetX MNXR80536.
- 24 D-alanine + 24 ATP + Stearoyllipoteichoic acid (n=24), linked, unsubstituted → 24 AMP + 24 H2O + 24 Diphosphate + Stearoyllipoteichoic acid (n=24), linked, D-alanine substituted in the cytosol. Stearoyl-lipoteichoic acid synthesis n=24 unlinked D-alanine substituted, encoded by SAXG_RS08440. MetaNetX MNXR28775.
- Stearoyllipoteichoic acid (n=24), linked, unsubstituted + 24 UDP-N-acetyl-alpha-D-glucosamine(2-) ⇌ 24 H+ + Stearoyllipoteichoic acid (n=24), linked, N-acetyl-D-glucosamine + 24 UDP in the cytosol. stearoyl-lipoteichoic acid synthesis (n=24), linked, N-acetylglucosamine substituted (EC 2.7.8.-), encoded by SAXG_RS07855. MetaNetX MNXR67456.
- Glycerol 3-phosphate + Tetradecanoyl-CoA (n-C14:0CoA) ⇌ 1-tetradecanoyl-sn-glycerol 3-phosphate + CoA in the cytosol. Tetradecanoyl-CoA(myristoyl)-glycerol-3-phosphate O-acyltransferase, encoded by SAXG_RS09885 and SAXG_RS10525. MetaNetX MNXR28660.
- 24 CDPglycerol + Diglucosyl-1,2 dianteisoheptadecanoylglycerol ⇌ Anteisoheptadecanoyllipoteichoic acid (n=24), linked, unsubstituted + 24 CMP + 24 H+ in the cytosol. anteisoheptadecanoyl-lipoteichoic acid synthesis (n=24), linked, unsubstituted (EC 2.7.8.12), no gene assigned. MetaNetX MNXR28750.
- Anteisoheptadecanoyllipoteichoic acid (n=24), linked, unsubstituted + 24 UDPglucose ⇌ Anteisoheptadecanoyllipoteichoic acid (n=24), linked, glucose substituted + 24 H+ + 24 UDP in the cytosol. Anteisoheptadecanoyl-lipoteichoic acid synthesis n=24 linked glucose substituted, encoded by SAXG_RS08960 or SAXG_RS06945 or SAXG_RS06940. MetaNetX MNXR80538.
- Anteisoheptadecanoyllipoteichoic acid (n=24), linked, unsubstituted + 24 D-alanine + 24 ATP → Anteisoheptadecanoyllipoteichoic acid (n=24), linked, D-alanine substituted + 24 AMP + 24 H2O + 24 Diphosphate in the cytosol. Anteisoheptadecanoyl-lipoteichoic acid synthesis n=24 unlinked D-alanine substituted, encoded by SAXG_RS08440. MetaNetX MNXR28777.
- Anteisoheptadecanoyllipoteichoic acid (n=24), linked, unsubstituted + 24 UDP-N-acetyl-alpha-D-glucosamine(2-) ⇌ Anteisoheptadecanoyllipoteichoic acid (n=24), linked, N-acetyl-D-glucosamine + 24 H+ + 24 UDP in the cytosol. anteisoheptadecanoyl-lipoteichoic acid synthesis (n=24), linked, N-acetylglucosamine substituted (EC 2.7.8.-), encoded by SAXG_RS07855. MetaNetX MNXR67458.
- Myristoyllipoteichoic acid (n=24), linked, unsubstituted + 24 UDPglucose ⇌ 24 H+ + Myristoyllipoteichoic acid (n=24), linked, glucose substituted + 24 UDP in the cytosol. Myristoyl-lipoteichoic acid synthesis n=24 linked glucose substituted, encoded by SAXG_RS08960 or SAXG_RS06945 or SAXG_RS06940. MetaNetX MNXR80535.
- Palmitoyllipoteichoic acid (n=24), linked, unsubstituted + 24 UDPglucose ⇌ 24 H+ + Palmitoyllipoteichoic acid (n=24), linked, glucose substituted + 24 UDP in the cytosol. Palmitoyl-lipoteichoic acid synthesis n=24 linked glucose substituted, encoded by SAXG_RS06945 or SAXG_RS08960 or SAXG_RS06940. MetaNetX MNXR80534.
- Anteisopentadecanoyllipoteichoic acid (n=24), linked, unsubstituted + 24 UDPglucose ⇌ Anteisopentadecanoyllipoteichoic acid (n=24), linked, glucose substituted + 24 H+ + 24 UDP in the cytosol. Anteisopentadecanoyl-lipoteichoic acid synthesis n=24 linked glucose substituted, encoded by SAXG_RS06940 or SAXG_RS08960 or SAXG_RS06945. MetaNetX MNXR80541.
- Isotetradecanoyllipoteichoic acid (n=24), linked, unsubstituted + 24 UDPglucose ⇌ 24 H+ + Isotetradecanoyllipoteichoic acid (n=24), linked, glucose substituted + 24 UDP in the cytosol. Isotetradecanoyl-lipoteichoic acid synthesis n=24 linked glucose substituted, encoded by SAXG_RS06945 or SAXG_RS08960 or SAXG_RS06940. MetaNetX MNXR80539.
- Isopentadecanoyllipoteichoic acid (n=24), linked, unsubstituted + 24 UDPglucose ⇌ 24 H+ + Isopentadecanoyllipoteichoic acid (n=24), linked, glucose substituted + 24 UDP in the cytosol. Isopentadecanoyl-lipoteichoic acid synthesis n=24 linked glucose substituted, encoded by SAXG_RS06945 or SAXG_RS08960 or SAXG_RS06940. MetaNetX MNXR80540.
- Isohexadecanoyllipoteichoic acid (n=24), linked, unsubstituted + 24 UDPglucose ⇌ 24 H+ + Isohexadecanoyllipoteichoic acid (n=24), linked, glucose substituted + 24 UDP in the cytosol. Isohexadecanoyl-lipoteichoic acid synthesis n=24 linked glucose substituted, encoded by SAXG_RS06940 or SAXG_RS08960 or SAXG_RS06945. MetaNetX MNXR80542.
- 24 D-alanine + 24 ATP + Myristoyllipoteichoic acid (n=24), linked, unsubstituted → 24 AMP + 24 H2O + Myristoyllipoteichoic acid (n=24), linked, D-alanine substituted + 24 Diphosphate in the cytosol. Myristoyl-lipoteichoic acid synthesis n=24 unlinked D-alanine substituted, encoded by SAXG_RS08440. MetaNetX MNXR94336.
- 24 D-alanine + 24 ATP + Palmitoyllipoteichoic acid (n=24), linked, unsubstituted → 24 AMP + 24 H2O + Palmitoyllipoteichoic acid (n=24), linked, D-alanine substituted + 24 Diphosphate in the cytosol. Palmitoyl-lipoteichoic acid synthesis n=24 unlinked D-alanine substituted, encoded by SAXG_RS08440. MetaNetX MNXR28773.
- Anteisopentadecanoyllipoteichoic acid (n=24), linked, unsubstituted + 24 D-alanine + 24 ATP → Anteisopentadecanoyllipoteichoic acid (n=24), linked, D-alanine substituted + 24 AMP + 24 H2O + 24 Diphosphate in the cytosol. Anteisopentadecanoyl-lipoteichoic acid synthesis n=24 unlinked D-alanine substituted, encoded by SAXG_RS08440. MetaNetX MNXR80543.
- 24 D-alanine + 24 ATP + Isotetradecanoyllipoteichoic acid (n=24), linked, unsubstituted → 24 AMP + 24 H2O + Isotetradecanoyllipoteichoic acid (n=24), linked, D-alanine substituted + 24 Diphosphate in the cytosol. Isotetradecanoyl-lipoteichoic acid synthesis n=24 unlinked D-alanine substituted, encoded by SAXG_RS08440. MetaNetX MNXR28778.
- 24 D-alanine + 24 ATP + Isopentadecanoyllipoteichoic acid (n=24), linked, unsubstituted → 24 AMP + 24 H2O + Isopentadecanoyllipoteichoic acid (n=24), linked, D-alanine substituted + 24 Diphosphate in the cytosol. Isopentadecanoyl-lipoteichoic acid synthesis n=24 unlinked D-alanine substituted, encoded by SAXG_RS08440. MetaNetX MNXR28779.
- 24 D-alanine + 24 ATP + Isohexadecanoyllipoteichoic acid (n=24), linked, unsubstituted → 24 AMP + 24 H2O + Isohexadecanoyllipoteichoic acid (n=24), linked, D-alanine substituted + 24 Diphosphate in the cytosol. Isohexadecanoyl-lipoteichoic acid synthesis n=24 unlinked D-alanine substituted, encoded by SAXG_RS08440. MetaNetX MNXR28781.
- Myristoyllipoteichoic acid (n=24), linked, unsubstituted + 24 UDP-N-acetyl-alpha-D-glucosamine(2-) ⇌ 24 H+ + Myristoyllipoteichoic acid (n=24), linked, N-acetyl-D-glucosamine + 24 UDP in the cytosol. myristoyl-lipoteichoic acid synthesis (n=24), linked, N-acetylglucosamine substituted (EC 2.7.8.-), encoded by SAXG_RS07855. MetaNetX MNXR67455.
- Palmitoyllipoteichoic acid (n=24), linked, unsubstituted + 24 UDP-N-acetyl-alpha-D-glucosamine(2-) ⇌ 24 H+ + Palmitoyllipoteichoic acid (n=24), linked, N-acetyl-D-glucosamine + 24 UDP in the cytosol. palmitoyl-lipoteichoic acid synthesis (n=24), linked, N-acetylglucosamine substituted (EC 2.7.8.-), encoded by SAXG_RS07855. MetaNetX MNXR67454.
- Anteisopentadecanoyllipoteichoic acid (n=24), linked, unsubstituted + 24 UDP-N-acetyl-alpha-D-glucosamine(2-) ⇌ Anteisopentadecanoyllipoteichoic acid (n=24), linked, N-acetyl-D-glucosamine + 24 H+ + 24 UDP in the cytosol. anteisopentadecanoyl-lipoteichoic acid synthesis (n=24), linked, N-acetylglucosamine substituted (EC 2.7.8.-), encoded by SAXG_RS07855. MetaNetX MNXR67461.
- Isotetradecanoyllipoteichoic acid (n=24), linked, unsubstituted + 24 UDP-N-acetyl-alpha-D-glucosamine(2-) ⇌ 24 H+ + Isotetradecanoyllipoteichoic acid (n=24), linked, N-acetyl-D-glucosamine + 24 UDP in the cytosol. isotetradecanoyl-lipoteichoic acid synthesis (n=24), linked, N-acetylglucosamine substituted (EC 2.7.8.-), encoded by SAXG_RS07855. MetaNetX MNXR67459.
- Isopentadecanoyllipoteichoic acid (n=24), linked, unsubstituted + 24 UDP-N-acetyl-alpha-D-glucosamine(2-) ⇌ 24 H+ + Isopentadecanoyllipoteichoic acid (n=24), linked, N-acetyl-D-glucosamine + 24 UDP in the cytosol. isopentadecanoyl-lipoteichoic acid synthesis (n=24), linked, N-acetylglucosamine substituted (EC 2.7.8.-), encoded by SAXG_RS07855. MetaNetX MNXR67460.
- Isohexadecanoyllipoteichoic acid (n=24), linked, unsubstituted + 24 UDP-N-acetyl-alpha-D-glucosamine(2-) ⇌ 24 H+ + Isohexadecanoyllipoteichoic acid (n=24), linked, N-acetyl-D-glucosamine + 24 UDP in the cytosol. isohexadecanoyl-lipoteichoic acid synthesis (n=24), linked, N-acetylglucosamine substituted (EC 2.7.8.-), encoded by SAXG_RS07855. MetaNetX MNXR67462.
- H+ + NADPH + UDP-N-acetyl-3-O-(1-carboxyvinyl)-D-glucosamine → NADP+ + UDP-N-acetylmuramate in the cytosol. UDP-N-acetylenolpyruvoylglucosamine reductase (EC 1.1.1.158), encoded by SAXG_RS07810. MetaNetX MNXR55988.
- L-alanine + ATP + UDP-N-acetylmuramate → ADP + H+ + phosphate + UDP-N-acetylmuramoyl-L-alanine in the cytosol. UDP-N-acetylmuramoyl-L-alanine synthetase (EC 6.3.2.8), encoded by SAXG_RS12625. MetaNetX MNXR55986.
- ATP + D-Glutamate + UDP-N-acetylmuramoyl-L-alanine → ADP + H+ + phosphate + UDP-N-acetylmuramoyl-L-alanyl-D-glutamate in the cytosol. UDP-N-acetylmuramoyl-L-alanyl-D-glutamate synthetase (EC 6.3.2.9), encoded by SAXG_RS09665. MetaNetX MNXR5205.
- meso-2,6-Diaminoheptanedioate + ATP + UDP-N-acetylmuramoyl-L-alanyl-D-glutamate → ADP + H+ + phosphate + UDP-N-acetylmuramoyl-L-alanyl-D-gamma-glutamyl-meso-2,6-diaminopimelate in the cytosol. UDP-N-acetylmuramoyl-L-alanyl-D-glutamyl-meso-2,6-diaminopimelate synthetase (EC 6.3.2.13), no gene assigned. MetaNetX MNXR5186.
- D-Alanyl-D-alanine + ATP + UDP-N-acetylmuramoyl-L-alanyl-D-gamma-glutamyl-meso-2,6-diaminopimelate → ADP + H+ + phosphate + UDP-N-acetylmuramoyl-L-alanyl-D-glutamyl-meso-2,6-diaminopimeloyl-D-alanyl-D-alanine in the cytosol. UDP-N-acetylmuramoyl-L-alanyl-D-glutamyl-meso-2,6-diaminopimeloyl-D-alanyl-D-alanine synthetase (EC 6.3.2.15), no gene assigned. MetaNetX MNXR5251.
- Farnesyl diphosphate + 8 Isopentenyl diphosphate → 8 Diphosphate + Undecaprenyl diphosphate in the cytosol. Undecaprenyl diphosphate synthase (EC 2.5.1.31), encoded by SAXG_RS10040. MetaNetX MNXR55990.
- 2-Octaprenyl-6-methoxy-1,4-benzoquinone + S-Adenosyl-L-methionine → 2-Octaprenyl-3-methyl-6-methoxy-1,4-benzoquinone + S-Adenosyl-L-homocysteine + H+ in the cytosol. URFGTT (EC 2.1.1.-), encoded by 585160.3.1792_13.peg or 585160.3.951_13.peg. MetaNetX MNXR56039.

Genes: SAXG_RS07855, SAXG_RS08425, SAXG_RS08430, SAXG_RS08435, SAXG_RS08440, SAXG_RS07315, 585160.3.20_5_4.peg, SAXG_RS10280, SAXG_RS09885, SAXG_RS10525, SAXG_RS08860, SAXG_RS09660, SAXG_RS10990, SAXG_RS12575, 585160.3.1648_3.peg, 585160.3.2313_3.peg, SAXG_RS08960, SAXG_RS06945, SAXG_RS06940, SAXG_RS07305, SAXG_RS13410, SAXG_RS13405, SAXG_RS07310, SAXG_RS17660, SAXG_RS10835, SAXG_RS09665, SAXG_RS12625, SAXG_RS07810, SAXG_RS07535, SAXG_RS10040, 585160.3.1792_13.peg, 585160.3.951_13.peg

Subsystem: Cell wall biosynthesis